One subsystem of GCA_023347275.1 (dienerlab/2026_strain_course), a genome-scale metabolic model of an organism or community that the file does not name: 39 reactions and 2 genes.

1. Succinyl-CoA:acetyl-CoA C-acyltransferase, EC 2.3.1.16, 2.3.1.9
   CoA + 3-Oxoadipyl-CoA → Acetyl-CoA + Succinyl-CoA  (cytosol)
   Genes: CP094468_1_797

2. Acetyl-CoA:acetyl-CoA C-acetyltransferase, EC 2.3.1.16, 2.3.1.9
   2 Acetyl-CoA ⇌ CoA + Acetoacetyl-CoA  (cytosol)
   Genes: CP094468_1_797

3. (S)-3-Hydroxybutanoyl-CoA:NAD+ oxidoreductase, EC 1.1.1.35
   NAD + (S)-3-Hydroxybutyryl-CoA ⇌ H+ + NADH + Acetoacetyl-CoA  (cytosol)
   Genes: CP094468_1_799

4. acetyl-CoA:propanoyl-CoA 2-C-acetyltransferase, EC 2.3.1.16, 2.3.1.9
   Acetyl-CoA + Propionyl-CoA ⇌ CoA + 2-Methylacetoacetyl-CoA  (cytosol)
   Genes: CP094468_1_797

5. butanoyl-CoA:acetyl-CoA C-butanoyltransferase, EC 2.3.1.16, 2.3.1.9
   Acetyl-CoA + Butyryl-CoA ⇌ CoA + 3-Oxohexanoyl-CoA  (cytosol)
   Genes: CP094468_1_797

6. (S)-Hydroxyhexanoyl-CoA:NAD+ oxidoreductase, EC 1.1.1.35
   NAD + (S)-Hydroxyhexanoyl-CoA ⇌ H+ + NADH + 3-Oxohexanoyl-CoA  (cytosol)
   Genes: CP094468_1_799

7. Octanoyl-CoA:acetyl-CoA C-acyltransferase, EC 2.3.1.16, 2.3.1.9
   Acetyl-CoA + Octanoyl-CoA ⇌ CoA + 3-Oxodecanoyl-CoA  (cytosol)
   Genes: CP094468_1_797

8. (S)-Hydroxydecanoyl-CoA:NAD+ oxidoreductase, EC 1.1.1.35
   NAD + (S)-Hydroxydecanoyl-CoA ⇌ H+ + NADH + 3-Oxodecanoyl-CoA  (cytosol)
   Genes: CP094468_1_799

9. myristoyl-CoA:acetylCoA C-myristoyltransferase, EC 2.3.1.16, 2.3.1.9
   Acetyl-CoA + Myristoyl-CoA ⇌ CoA + 3-Oxopalmitoyl-CoA  (cytosol)
   Genes: CP094468_1_797

10. (S)-3-Hydroxyhexadecanoyl-CoA:NAD+ oxidoreductase, EC 1.1.1.35
   NAD + (S)-3-Hydroxyhexadecanoyl-CoA ⇌ H+ + NADH + 3-Oxopalmitoyl-CoA  (cytosol)
   Genes: CP094468_1_799

11. Decanoyl-CoA:acetyl-CoA C-acyltransferase, EC 2.3.1.16, 2.3.1.9
   Acetyl-CoA + Decanoyl-CoA ⇌ CoA + 3-Oxododecanoyl-CoA  (cytosol)
   Genes: CP094468_1_797

12. (S)-3-Hydroxydodecanoyl-CoA:NAD+ oxidoreductase, EC 1.1.1.35
   NAD + (S)-3-Hydroxydodecanoyl-CoA ⇌ H+ + NADH + 3-Oxododecanoyl-CoA  (cytosol)
   Genes: CP094468_1_799

13. Hexanoyl-CoA:acetyl-CoA C-acyltransferase, EC 2.3.1.16, 2.3.1.9
   Acetyl-CoA + Hexanoyl-CoA ⇌ CoA + 3-Oxooctanoyl-CoA  (cytosol)
   Genes: CP094468_1_797

14. (S)-Hydroxyoctanoyl-CoA:NAD+ oxidoreductase, EC 1.1.1.35
   NAD + (S)-Hydroxyoctanoyl-CoA ⇌ H+ + NADH + 3-Oxooctanoyl-CoA  (cytosol)
   Genes: CP094468_1_799

15. rxn03796, EC 2.3.1.16, 2.3.1.9
   CoA + Benzoyl acetyl-CoA ⇌ H+ + Acetyl-CoA + Benzoyl-CoA  (cytosol)
   Genes: CP094468_1_797

16. Acyl-CoA:acetyl-CoA C-acyltransferase, EC 2.3.1.16, 2.3.1.9
   Acetyl-CoA + Acyl-CoA ⇌ CoA + 3-Oxoacyl-CoA  (cytosol)
   Genes: CP094468_1_797

17. (3S)-3-Hydroxyacyl-CoA:NAD+ oxidoreductase, EC 1.1.1.35
   NAD + (S)-3-Hydroxyacyl-CoA ⇌ H+ + NADH + 3-Oxoacyl-CoA  (cytosol)
   Genes: CP094468_1_799

18. Lauroyl-CoA:acetyl-CoA C-acyltransferase, EC 2.3.1.16, 2.3.1.9
   Acetyl-CoA + Lauroyl-CoA ⇌ CoA + 3-Oxotetradecanoyl-CoA  (cytosol)
   Genes: CP094468_1_797

19. (S)-3-Hydroxytetradecanoyl-CoA:NAD+ oxidoreductase, EC 1.1.1.35
   H+ + NADH + 3-Oxotetradecanoyl-CoA → NAD + (S)-3-Hydroxytetradecanoyl-CoA  (cytosol)
   Genes: CP094468_1_799

20. rxn07681, EC 2.3.1.16, 2.3.1.9
   Acetyl-CoA + OPC6-CoA ⇌ CoA + 3-Oxo-OPC8-CoA  (cytosol)
   Genes: CP094468_1_797

21. rxn07680, EC 1.1.1.35
   NAD + 3-Hydroxy-OPC8-CoA ⇌ H+ + NADH + 3-Oxo-OPC8-CoA  (cytosol)
   Genes: CP094468_1_799

22. rxn07685, EC 2.3.1.16, 2.3.1.9
   Acetyl-CoA + OPC4-CoA ⇌ CoA + 3-Oxo-OPC6-CoA  (cytosol)
   Genes: CP094468_1_797

23. rxn07684, EC 1.1.1.35
   NAD + 3-Hydroxy-OPC6-CoA ⇌ H+ + NADH + 3-Oxo-OPC6-CoA  (cytosol)
   Genes: CP094468_1_799

24. rxn07689, EC 2.3.1.16, 2.3.1.9
   Acetyl-CoA + (+)-7-Isojasmonic acid CoA ⇌ CoA + 3-Oxo-OPC4-CoA  (cytosol)
   Genes: CP094468_1_797

25. rxn07688, EC 1.1.1.35
   NAD + 3-Hydroxy-OPC4-CoA ⇌ H+ + NADH + 3-Oxo-OPC4-CoA  (cytosol)
   Genes: CP094468_1_799

26. rxn07727, EC 2.3.1.16, 2.3.1.9
   Acetyl-CoA + (4Z,7Z,10Z,13Z,16Z,19Z)-Docosahexaenoyl-CoA ⇌ CoA + (6Z,9Z,12Z,15Z,18Z,21Z)-3-Oxotetracosahexa-6,9,12,15,18,21-enoyl-CoA  (cytosol)
   Genes: CP094468_1_797

27. rxn07743, EC 2.3.1.16, 2.3.1.9
   Acetyl-CoA + (4Z,7Z,10Z,13Z,16Z)-Docosapentaenoyl-CoA ⇌ CoA + (6Z,9Z,12Z,15Z,18Z)-3-Oxotetracosapenta-6,9,12,15,18-enoyl-CoA  (cytosol)
   Genes: CP094468_1_797

28. 7-methyl-3-oxo-6-octenoyl-CoA:acetyl-CoA C-acyltransferase, EC 2.3.1.16, 2.3.1.9
   CoA + 7-Methyl-3-oxo-6-octenoyl-CoA ⇌ Acetyl-CoA + 5-Methylhex-4-enoyl-CoA  (cytosol)
   Genes: CP094468_1_797

29. 3-methylcrotonyl-CoA:acetyl-CoA C-acyltransferase, EC 2.3.1.16, 2.3.1.9
   CoA + 5-Methyl-3-oxo-4-hexenoyl-CoA ⇌ H+ + Acetyl-CoA + Dimethylacryloyl-CoA  (cytosol)
   Genes: CP094468_1_797

30. 3alpha,7alpha,24-trihydroxy-5beta-cholestanoyl-CoA:NAD+ oxidoreductase, EC 1.1.1.35
   NAD + 3alpha,7alpha,24-Trihydroxy-5beta-cholestanoyl-CoA ⇌ H+ + NADH + 3alpha,7alpha-Dihydroxy-5beta-24-oxocholestanoyl-CoA  (cytosol)
   Genes: CP094468_1_799

31. acetyl-CoA C-acyltransferase, putative / 3-ketoacyl-CoA thiolase, putative, EC 2.3.1.16, 2.3.1.9
   CoA + 3alpha,7alpha-Dihydroxy-5beta-24-oxocholestanoyl-CoA → Propionyl-CoA + Chenodeoxyglycocholoyl-CoA  (cytosol)
   Genes: CP094468_1_797

32. 3alpha,7alpha,12alpha,24-tetrahydroxy-5beta-cholestanoyl-CoA:NAD+ oxidoreductase, EC 1.1.1.35
   NAD + 3alpha,7alpha,12alpha,24-Tetrahydroxy-5beta-cholestanoyl-CoA ⇌ H+ + NADH + 3alpha,7alpha,12alpha-Trihydroxy-5beta-24-oxocholestanoyl-CoA  (cytosol)
   Genes: CP094468_1_799

33. 3alpha,7alpha,12alpha,24-tetrahydroxy-5beta-cholestanoyl-CoA:NAD+ oxidoreductase, EC 1.1.1.35
   NAD + (24R,25R)-3alpha,7alpha,12alpha,24-Tetrahydroxy-5beta-cholestan-26- oyl-CoA ⇌ H+ + NADH + 3alpha,7alpha,12alpha-Trihydroxy-5beta-24-oxocholestanoyl-CoA  (cytosol)
   Genes: CP094468_1_799

34. (3S)-3-Hydroxyacyl-CoA:NAD+ oxidoreductase, EC 1.1.1.35
   NAD + (Hydroxymethylphenyl)succinyl-CoA ⇌ H+ + NADH + Benzoylsuccinyl-CoA  (cytosol)
   Genes: CP094468_1_799

35. (S)-3-hydroxyacyl-CoA:NAD+ oxidoreductase, EC 1.1.1.35
   H+ + NADH + 3-Oxoadipyl-CoA → NAD + (3S)-3-Hydroxyadipyl-CoA  (cytosol)
   Genes: CP094468_1_799

36. 3-hydroxy-5-methylhex-4-enoyl-CoA:NAD+ oxidoreductase, EC 1.1.1.35
   NAD + 3-Hydroxy-5-methylhex-4-enoyl-CoA ⇌ H+ + NADH + 5-Methyl-3-oxo-4-hexenoyl-CoA  (cytosol)
   Genes: CP094468_1_799

37. 3-hydroxyacyl-CoA dehydrogenase (3-oxooctadecanoyl-CoA), EC 1.1.1.35
   NAD + (S)-3-Hydroxyoctadecanoyl-CoA → H+ + NADH + 3-Oxostearoyl-CoA  (cytosol)
   Genes: CP094468_1_799

38. 3-ketoacyl-CoA thiolase, EC 2.3.1.16, 2.3.1.9
   CoA + 3-Oxostearoyl-CoA → H+ + Acetyl-CoA + Palmitoyl-CoA  (cytosol)
   Genes: CP094468_1_797

39. 3-Hydroxy-2-methylpropanoate:NAD+ oxidoreductase, EC 1.1.1.35
   NAD + (2R)-3-hydroxy-2-methylpropanoate ⇌ H+ + NADH + (2S)-2-methyl-3-oxopropanoate  (cytosol)
   Genes: CP094468_1_799

Genes: CP094468_1_797, CP094468_1_799

Subsystem: 2-methylpropene degradation